One subsystem of AGORA2 Enterococcus faecium LCT EF128, a genome-scale metabolic model of Enterococcus faecium LCT EF128, version 2.01: 22 reactions and 26 genes.

1. 5-Formyltetrahydrofolate:L-glutamate N-formiminotransferase
   5-formyltetrahydrofolate(2-) + L-glutamate ⇌ H+ + N-Formyl-L-glutamate + 5,6,7,8-Tetrahydrofolate  (cytosol)
   Genes: fmt or Y7G_RS0111635

2. Dihydrofolate Reductase, EC 1.5.1.3
   7,8-Dihydrofolate + H+ + NADPH ⇌ NADP+ + 5,6,7,8-Tetrahydrofolate  (cytosol)
   Genes: 1178528.3.1561_12.peg or 1178528.3.867_12.peg or 1178528.3.931_12.peg

3. TetrahydrofolateL-glutamate gamma-ligase (ADP-forming), EC 6.3.2.17
   ATP + L-glutamate + 5,6,7,8-Tetrahydrofolate → ADP + H+ + phosphate + Tetrahydrofolyl-[Glu](2)  (cytosol)
   Genes: 1178528.3.1891_11_19.peg

4. Formate-Tetrahydrofolate Ligase, EC 6.3.2.17
   ATP + Formate + 5,6,7,8-Tetrahydrofolate → 10-Formyltetrahydrofolate + ADP + phosphate  (cytosol)
   Genes: Y7G_RS0106860 or E6A31_RS06310

5. Folylpolyglutamate Synthetase (10Fthf), EC 6.3.2.17
   10-Formyltetrahydrofolate + ATP + 4 L-glutamate → 10-formyltetrahydrofolate-[Glu](5) + ADP + 3 H2O + H+ + phosphate  (cytosol)
   Genes: Y7G_RS0109675 and Y7G_RS0109675

6. Methenyltetrahydrofolate Cyclohydrolase, EC 3.5.4.9
   H2O + 5,10-Methenyltetrahydrofolate ⇌ 10-Formyltetrahydrofolate + H+  (cytosol)
   Genes: (Y7G_RS0106860 or E6A31_RS06310) or (Y7G_RS0109285 and Y7G_RS0109285)

7. Glutamate formiminotransferase (EC 2.1.2.5) @ Glutamate formyltransferase
   5-Formiminotetrahydrofolate + L-glutamate ⇌ N-Formimidoyl-L-glutamate + H+ + 5,6,7,8-Tetrahydrofolate  (cytosol)
   Genes: Y7G_RS0111635 or fmt

8. Glycine Cleavage System, EC 2.1.2.10
   Glycine + NAD+ + 5,6,7,8-Tetrahydrofolate → CO2 + 5,10-Methylenetetrahydrofolate + NADH + Ammonium  (cytosol)
   Genes: WP_002288010.1 or Y7G_RS0107555

9. methylenetetrahydrofolate reductase NADPH2, EC 1.5.1.20
   5-Methyltetrahydrofolate + NADP+ ⇌ 2 H+ + 5,10-Methylenetetrahydrofolate + NADPH  (cytosol)

10. Methylenetetrahydrofolate Dehydrogenase (NADP), EC 1.5.1.5
   5,10-Methylenetetrahydrofolate + NADP+ ⇌ 5,10-Methenyltetrahydrofolate + NADPH  (cytosol)
   Genes: Y7G_RS0109285 and Y7G_RS0109285

11. aminomethyltransferase
   5-formyltetrahydrofolate(2-) + H+ ⇌ H2O + 5,10-Methenyltetrahydrofolate  (cytosol)
   Genes: Y7G_RS0107555 or WP_002288010.1

12. rxn03005
   N2-Formyl-N1-(5-phospho-D-ribosyl)glycinamide + 2 H+ + 5,6,7,8-Tetrahydrofolate ⇌ N1-(5-Phospho-D-ribosyl)glycinamide + H2O + 5,10-Methenyltetrahydrofolate  (cytosol)
   Genes: Y7G_RS0107555 or WP_002288010.1

13. alkaline phosphatase (Dihydroneopterin), EC 3.1.3.1
   7,8-dihydroneopterin 3-triphosphate(4-) + 3 H2O → Dihydroneopterin + 2 H+ + 3 phosphate  (cytosol)
   Genes: E6A31_RS02715 or WP_002293938.1

14. Meso-diaminopimelate D-dehydrogenase, EC 1.4.1.16
   meso-2,6-Diaminoheptanedioate + H2O + NADP+ ⇌ H+ + L-2-Amino-6-oxopimelate + NADPH + Ammonium  (cytosol)
   Genes: 1178528.3.434.peg

15. dihydropteroate synthase, EC 2.5.1.15
   2-Amino-4-hydroxy-6-hydroxymethyl-7,8-dihydropteridine + 4-Aminobenzoate → Dihydropteroate + H2O  (cytosol)
   Genes: WP_002333052.1

16. dihydrofolate synthase, EC 6.3.2.12
   ATP + Dihydropteroate + L-glutamate → ADP + 7,8-Dihydrofolate + H+ + phosphate  (cytosol)
   Genes: 1178528.3.1891_11_19.peg

17. dihydrofolate reductase, EC 1.5.1.3
   7,8-Dihydrofolate + NADP+ ⇌ Folate + NADPH  (cytosol)
   Genes: Y7G_RS0104800 or WP_002293712.1 or WP_002288392.1 or Y7G_RS0104455 or Y7G_RS0107985 or E6A31_RS08025

18. 5-Formethyltetrahydrofolate Cyclo-Ligase, EC 6.3.3.2
   5-formyltetrahydrofolate(2-) + ATP → ADP + 5,10-Methenyltetrahydrofolate + phosphate  (cytosol)
   Genes: Y7G_RS0104825 or E6A31_RS08000

19. GTP 7, 8-8, 9-Dihydrolase, EC 3.5.4.16
   GTP + H2O → Formamidopyrimidine nucleoside triphosphate  (cytosol)
   Genes: Y7G_RS0111120 or ade

20. Formamidopyrimidine Nucleoside Triphosphate 7, 8-8, 9-Dihydrolase, EC 3.5.4.16
   Formamidopyrimidine nucleoside triphosphate + H2O → 2,5-Diaminopyrimidine nucleoside triphosphate + Formate + H+  (cytosol)
   Genes: Y7G_RS0111120 or ade

21. GTP 7, 8-8, 9-Dihydrolase, EC 3.5.4.16
   2,5-Diaminopyrimidine nucleoside triphosphate → 2,5-Diamino-6-(5-triphosphoryl-3,4-trihydroxy-2-oxopentyl)- amino-4-oxopyrimidine  (cytosol)
   Genes: Y7G_RS0111120 or ade

22. 2-Amino-4-Hydroxy-6- (Erythro-1, 2, 3-Trihydroxypropyl) Dihydropteridine Triphosphate 7, 8-8, 9-Dihydrolase, EC 3.5.4.16
   7,8-dihydroneopterin 3-triphosphate(4-) + H2O → 2,5-Diamino-6-(5-triphosphoryl-3,4-trihydroxy-2-oxopentyl)- amino-4-oxopyrimidine  (cytosol)
   Genes: ade or Y7G_RS0111120

Genes: fmt, Y7G_RS0111635, E6A31_RS02715, WP_002293938.1, 1178528.3.434.peg, Y7G_RS0104800, WP_002293712.1, WP_002288392.1, Y7G_RS0104455, Y7G_RS0107985, E6A31_RS08025, 1178528.3.1561_12.peg, 1178528.3.867_12.peg, 1178528.3.931_12.peg, 1178528.3.1891_11_19.peg, WP_002333052.1, Y7G_RS0107555, WP_002288010.1, Y7G_RS0109675, Y7G_RS0104825, E6A31_RS08000, Y7G_RS0106860, E6A31_RS06310, Y7G_RS0109285, Y7G_RS0111120, ade

Subsystem: Folate metabolism